Folate biosynthesis - Bifidobacterium longum subsp. longum JDM301
KEGG pathway bll00790
Organism: Bifidobacterium longum subsp. longum JDM301 (Prokaryotes > Bacteria > Actinomycetota > Bifidobacterium)
Projected from a reference pathway through KEGG orthologs, so not all of it need apply to this organism.
Class: Metabolism > Metabolism of cofactors and vitamins

[Tetrahydrofolate biosynthesis, GTP => THF (module M00126, partly present)]
1. GTP => Formamidopyrimidine nucleoside triphosphate. GTP + H2O <=> Formamidopyrimidine nucleoside triphosphate (R00428, EC 3.5.4.16). Catalysed by GTP cyclohydrolase IA: folE (BLJ_1630).
2. Formamidopyrimidine nucleoside triphosphate => 2,5-Diaminopyrimidine nucleoside triphosphate. Formamidopyrimidine nucleoside triphosphate + H2O <=> 2,5-Diaminopyrimidine nucleoside triphosphate + Formate (R05046, EC 3.5.4.16). Catalysed by GTP cyclohydrolase IA: folE.
3. 2,5-Diaminopyrimidine nucleoside triphosphate <=> 2,5-Diamino-6-(5'-triphosphoryl-3',4'-trihydroxy-2'-oxopentyl)-amino-4-oxopyrimidine (R05048, EC 3.5.4.16). Catalysed by GTP cyclohydrolase IA: folE.
4. 2,5-Diamino-6-(5'-triphosphoryl-3',4'-trihydroxy-2'-oxopentyl)-amino-4-oxopyrimidine => 7,8-Dihydroneopterin 3'-triphosphate. 7,8-Dihydroneopterin 3'-triphosphate + H2O <=> 2,5-Diamino-6-(5'-triphosphoryl-3',4'-trihydroxy-2'-oxopentyl)-amino-4-oxopyrimidine (R04639, EC 3.5.4.16). Catalysed by GTP cyclohydrolase IA: folE.
5. 7,8-Dihydroneopterin 3'-triphosphate => Dihydroneopterin phosphate. Reaction R04638. No gene is listed for this step.
6. Dihydroneopterin phosphate => 7,8-Dihydroneopterin. Reaction R04621. No gene is listed for this step.
Alternative to steps 5-6: 7,8-Dihydroneopterin 3'-triphosphate => 7,8-Dihydroneopterin. 7,8-Dihydroneopterin 3'-triphosphate + 3 H2O <=> 7,8-Dihydroneopterin + 3 Orthophosphate (R04620, EC 3.1.3.1). Catalysed by alkaline phosphatase: BLJ_0122.
7. 7,8-Dihydroneopterin => 6-(Hydroxymethyl)-7,8-dihydropterin. 7,8-Dihydroneopterin <=> Glycolaldehyde + 6-(Hydroxymethyl)-7,8-dihydropterin (R03504, EC 4.1.2.25). Catalysed by dihydroneopterin aldolase / 2-amino-4-hydroxy-6-hydroxymethyldihydropteridine diphosphokinase: BLJ_1628.
8. 6-(Hydroxymethyl)-7,8-dihydropterin => 6-Hydroxymethyl-7,8-dihydropterin diphosphate. ATP + 6-(Hydroxymethyl)-7,8-dihydropterin <=> AMP + 6-Hydroxymethyl-7,8-dihydropterin diphosphate (R03503, EC 2.7.6.3). Catalysed by dihydroneopterin aldolase / 2-amino-4-hydroxy-6-hydroxymethyldihydropteridine diphosphokinase: BLJ_1628.
9. From the product of step 7: 6-(Hydroxymethyl)-7,8-dihydropterin => Dihydropteroate. 6-(Hydroxymethyl)-7,8-dihydropterin + 4-Aminobenzoate <=> Dihydropteroate + H2O (R03066, EC 2.5.1.15). Catalysed by dihydropteroate synthase: BLJ_1629.
10. From the product of step 8: 6-Hydroxymethyl-7,8-dihydropterin diphosphate => Dihydropteroate. 6-Hydroxymethyl-7,8-dihydropterin diphosphate + 4-Aminobenzoate <=> Diphosphate + Dihydropteroate (R03067, EC 2.5.1.15). Catalysed by dihydropteroate synthase: BLJ_1629.
11. Dihydropteroate => Dihydrofolate. ATP + Dihydropteroate + L-Glutamate <=> ADP + Orthophosphate + Dihydrofolate (R02237, EC 6.3.2.12, 6.3.2.17). Catalysed by dihydrofolate synthase / folylpolyglutamate synthase: BLJ_1262.
12. Dihydrofolate <=> Tetrahydrofolate. Tetrahydrofolate + NAD+ <=> Dihydrofolate + NADH + H+ (R00936, EC 1.5.1.3). Catalysed by dihydrofolate reductase: BLJ_1657. Alternatively: Tetrahydrofolate + NADP+ <=> Dihydrofolate + NADPH + H+ (R00939, EC 1.5.1.3). Catalysed by dihydrofolate reductase: BLJ_1657.

[Further reactions]
GTP => 2,5-Diamino-6-(5-phospho-D-ribosylamino)pyrimidin-4(3H)-one. GTP + 4 H2O <=> Formate + 2,5-Diamino-6-(5-phospho-D-ribosylamino)pyrimidin-4(3H)-one + 2 Orthophosphate (R00425, EC 3.5.4.25). Catalysed by 3,4-dihydroxy 2-butanone 4-phosphate synthase / GTP cyclohydrolase II: BLJ_0364.
Dihydrofolate <=> Folate. Dihydrofolate + NAD+ <=> Folate + NADH + H+ (R02235, EC 1.5.1.3). Catalysed by dihydrofolate reductase: BLJ_1657.
Folate => Tetrahydrofolate. Tetrahydrofolate + 2 NAD+ <=> Folate + 2 NADH + 2 H+ (R00937, EC 1.5.1.3). Catalysed by dihydrofolate reductase: BLJ_1657.
Tetrahydrofolate <=> THF-L-glutamate. ATP + Tetrahydrofolate + L-Glutamate <=> ADP + Orthophosphate + THF-L-glutamate (R00942, EC 6.3.2.17). Catalysed by dihydrofolate synthase / folylpolyglutamate synthase: BLJ_1262.
Folate => Tetrahydrofolate. Tetrahydrofolate + 2 NADP+ <=> Folate + 2 NADPH + 2 H+ (R00940, EC 1.5.1.3). Catalysed by dihydrofolate reductase: BLJ_1657.
Dihydrofolate <=> Folate. Dihydrofolate + NADP+ <=> Folate + NADPH + H+ (R02236, EC 1.5.1.3). Catalysed by dihydrofolate reductase: BLJ_1657.
7,8-Dihydrobiopterin => Tetrahydrobiopterin. Tetrahydrobiopterin + NADP+ <=> 7,8-Dihydrobiopterin + NADPH + H+ (R11765, EC 1.5.1.3). Catalysed by dihydrofolate reductase: BLJ_1657.
Chorismate => 4-Amino-4-deoxychorismate. Chorismate + L-Glutamine <=> 4-Amino-4-deoxychorismate + L-Glutamate (R01716, EC 2.6.1.85). Catalysed by para-aminobenzoate synthetase component II: BLJ_0050; para-aminobenzoate synthetase component I: BLJ_0361.
4-Amino-4-deoxychorismate => 4-Aminobenzoate. 4-Amino-4-deoxychorismate <=> 4-Aminobenzoate + Pyruvate (R05553, EC 4.1.3.38). Catalysed by 4-amino-4-deoxychorismate lyase: BLJ_0359.
THF-polyglutamate <=> THF-polyglutamate. ATP + THF-polyglutamate(n) + L-Glutamate <=> ADP + Orthophosphate + THF-polyglutamate(n+1) (R04241, EC 6.3.2.17). Catalysed by dihydrofolate synthase / folylpolyglutamate synthase: BLJ_1262.

[Compounds on the reference map, across all species]
GTP; Tetrahydrofolate; 5-Phospho-alpha-D-ribose 1-diphosphate; 4-Hydroxybenzoate; Chorismate; Glycolaldehyde; Dihydrobiopterin; Tetrahydrobiopterin; Dihydrofolate; Folate; 4-Aminobenzoate; Sepiapterin; Dihydropteroate; 5,6,7,8-Tetrahydromethanopterin; 6-(Hydroxymethyl)-7,8-dihydropterin; 2,5-Diamino-6-(5-phospho-D-ribosylamino)pyrimidin-4(3H)-one; Pyrimidodiazepine; 7,8-Dihydrobiopterin; THF-polyglutamate; 6-Pyruvoyltetrahydropterin; 6-Lactoyl-5,6,7,8-tetrahydropterin; 6-Hydroxymethyl-7,8-dihydropterin diphosphate; 7,8-Dihydroneopterin; 7,8-Dihydroneopterin 3'-triphosphate; Formamidopyrimidine nucleoside triphosphate; 2,5-Diaminopyrimidine nucleoside triphosphate; Molybdopterin; Dihydroneopterin phosphate; Neopterin; 7,8-Dihydromethanopterin; 2,5-Diamino-6-(5'-triphosphoryl-3',4'-trihydroxy-2'-oxopentyl)-amino-4-oxopyrimidine; Biopterin; THF-L-glutamate; 4-Amino-4-deoxychorismate; 4a-Hydroxytetrahydrobiopterin; 7-Cyano-7-carbaguanine; 7-Aminomethyl-7-carbaguanine; Molybdoenzyme molybdenum cofactor; Precursor Z; Tetrahydrosarcinapterin; Adenylated molybdopterin; Guanylyl molybdenum cofactor; 6-Carboxy-5,6,7,8-tetrahydropterin; 7-Carboxy-7-carbaguanine; L-threo-Tetrahydrobiopterin; 4-(beta-D-Ribofuranosyl)aniline 5'-phosphate; N-[(7,8-Dihydropterin-6-yl)methyl]-4-(beta-D-ribofuranosyl)aniline 5'-phosphate; 7,8-Dihydroneopterin 2'-phosphate; 7,8-Dihydroneopterin 2',3'-cyclic phosphate; 5,6,7,8-Tetrahydromonapterin; 7,8-Dihydromonapterin; 7,8-Dihydroxanthopterin; 7,8-Dihydromonapterin 3'-triphosphate; 4-(beta-D-Ribofuranosyl)phenol 5'-phosphate; (8S)-3',8-Cyclo-7,8-dihydroguanosine 5'-triphosphate; Cytidylyl molybdenum cofactor; Thio-molybdenum cofactor; 6-(1'-Hydroxy-2'-oxopropyl)-tetrahydropterin

[Related pathways]
Purine metabolism; Phenylalanine, tyrosine and tryptophan biosynthesis; One carbon pool by folate; Methane metabolism
